Amino acids and related molecules in an organism or community that the file does not name
Subsystem of YT_bin_37_pep (JianfengLiu1/Biohydrogen_GEMs_iMeta), a genome-scale metabolic model of an organism or community that the file does not name. It holds 3 reactions and 3 genes.
The model file names no subsystems; reactions are grouped by the subsystem or pathway that their identifiers have in BiGG, VMH, KEGG or MetaCyc, so a group may be only a fragment of its pathway.

- 4-Imidazolone-5-propanoate + H2O → N-Formimidoyl-L-glutamate in the cytosol. Imidazolonepropionase (EC 3.5.2.7), encoded by YT_bin_37_GM001365.
- L Methionine S oxide + Reduced thioredoxin → H2O + L-Methionine + Oxidized thioredoxin in the cytosol. L methionine S oxide reductase  trdrd (EC 1.8.4.13, 1.8.4.14), encoded by YT_bin_37_GM001221.
- L-Cysteine + H2O → Hydrogen sulfide + Ammonium + Pyruvate in the cytosol. Tryptophanase  L cysteine (EC 4.4.1.1, 4.4.1.28, 4.4.1.8), encoded by YT_bin_37_GM001117.

Genes: YT_bin_37_GM001365, YT_bin_37_GM001221, YT_bin_37_GM001117